Porphyrin and chlorophyll metabolism in Pseudomonas putida KT2440
Subsystem of m9-EX_glc_e:7.44Context_Model (extrevaro/e-merlin), a genome-scale metabolic model of Pseudomonas putida KT2440. It holds 6 reactions and 6 genes.
The model file names no subsystems; reactions are grouped by the subsystem or pathway that their identifiers have in BiGG, VMH, KEGG or MetaCyc, so a group may be only a fragment of its pathway.

reaction | equation | compartment | EC | gene rule | PMID
CYRDAAT: Cob(I)yrinic acid a,c-diamide adenosyltransferase | ATP C10H12N5O13P3 + Cob(I)yrinate a,c diamide + H+ → Adenosyl cobyrinate diamide + Inorganic triphosphate | cytosol | 2.5.1.17 | PP_1672 | -
PC17M: Precorrin-3B C17-methyltransferase | S-Adenosyl-L-methionine + Precorrin 3B → S-Adenosyl-L-homocysteine + 3 H+ + Precorrin 4 | cytosol | 2.1.1.131 | PP_4826 | -
PC11M: Precorrin-4 C11-methyltransferase | S-Adenosyl-L-methionine + Precorrin 4 → S-Adenosyl-L-homocysteine + H+ + Precorrin 5 | cytosol | 2.1.1.133 | PP_3410 | -
PC20M: Precorrin-2 C20-methyltransferase | S-Adenosyl-L-methionine + Dihydrosirohydrochlorin → S-Adenosyl-L-homocysteine + H+ + Precorrin 3 A | cytosol | 2.1.1.130 | PP_4827 | -
PC6AR: Precorrin-6A reductase | H+ + NADPH + Precorrin 6A → NADP+ + Precorrin 6B | cytosol | 1.3.1.54 | PP_4832 | -
PC6YM: Precorrin-6Y C5,15-methyltransferase (decarboxylating) | 2 S-Adenosyl-L-methionine + Precorrin 6B → 2 S-Adenosyl-L-homocysteine + CO2 + 2 H+ + Precorrin 8 | cytosol | 2.1.1.132 | PP_4830 | -